Pathway: Metabolic pathways - Lactococcus formosensis (part 2 of 4)
KEGG pathway lfo01100
Organism: Lactococcus formosensis (Prokaryotes > Bacteria > Bacilli > Lactococcus)
The steps and any description are KEGG's general ones. This genome's genes are matched to them by orthology.
Only part of this genome's gene assignments is listed here.

Coenzyme A biosynthesis, pantothenate => CoA (module M00120, complete in this genome):
Step 2: D-4'-Phosphopantothenate <=> (R)-4'-Phosphopantothenoyl-L-cysteine. CTP + D-4'-Phosphopantothenate + L-Cysteine <=> CMP + Diphosphate + (R)-4'-Phosphopantothenoyl-L-cysteine (R04231, EC 6.3.2.5). Catalysed by phosphopantothenate---cysteine ligase (CTP): LMK00_09195.
Step 3: (R)-4'-Phosphopantothenoyl-L-cysteine <=> Pantetheine 4'-phosphate. (R)-4'-Phosphopantothenoyl-L-cysteine <=> Pantetheine 4'-phosphate + CO2 (R03269, EC 4.1.1.36). Catalysed by phosphopantothenoylcysteine decarboxylase: coaC (LMK00_09200).
Step 4: Pantetheine 4'-phosphate <=> Dephospho-CoA. ATP + Pantetheine 4'-phosphate <=> Diphosphate + Dephospho-CoA (R03035, EC 2.7.7.3). Catalysed by pantetheine-phosphate adenylyltransferase: coaD (LMK00_10865).
Step 5: Dephospho-CoA <=> CoA. ATP + Dephospho-CoA <=> ADP + CoA (R00130, EC 2.7.1.24). Catalysed by dephospho-CoA kinase: coaE (LMK00_01755).

Galactose degradation, Leloir pathway, galactose => alpha-D-glucose-1P (module M00632, complete in this genome):
Step 1: D-Galactose <=> alpha-D-Galactose (R10619, EC 5.1.3.3). Catalysed by aldose 1-epimerase: LMK00_09900.
Step 2: alpha-D-Galactose <=> alpha-D-Galactose 1-phosphate. ATP + alpha-D-Galactose <=> ADP + alpha-D-Galactose 1-phosphate (R01092, EC 2.7.1.6). Catalysed by galactokinase: LMK00_09895.
Step 3: alpha-D-Galactose 1-phosphate + UDP-glucose <=> UDP-alpha-D-galactose + D-Glucose 1-phosphate. UDP-glucose + alpha-D-Galactose 1-phosphate <=> D-Glucose 1-phosphate + UDP-alpha-D-galactose (R00955, EC 2.7.7.12). Catalysed by UDPglucose--hexose-1-phosphate uridylyltransferase: galT (LMK00_09890).
Step 4: UDP-alpha-D-galactose <=> UDP-glucose. UDP-glucose <=> UDP-alpha-D-galactose (R00291, EC 5.1.3.2). Catalysed by UDP-glucose 4-epimerase: LMK00_00595, galE (LMK00_09885).

Fatty acid biosynthesis, initiation (module M00082, complete in this genome):
Step 1: Acetyl-CoA <=> Malonyl-CoA. ATP + Acetyl-CoA + HCO3- <=> ADP + Orthophosphate + Malonyl-CoA (R00742, EC 6.4.1.2). Catalysed by acetyl-CoA carboxylase, biotin carboxylase subunit: accC (LMK00_02595); acetyl-CoA carboxylase carboxyl transferase subunit alpha: accA (LMK00_02610); acetyl-CoA carboxylase carboxyl transferase subunit beta: accD (LMK00_02605); acetyl-CoA carboxylase biotin carboxyl carrier protein: accB (LMK00_02585).
Step 2: Malonyl-CoA <=> Malonyl-[acyl-carrier protein]. Malonyl-CoA + Acyl-carrier protein <=> CoA + Malonyl-[acyl-carrier protein] (R01626, EC 2.3.1.39). Catalysed by [acyl-carrier-protein] S-malonyltransferase: fabD (LMK00_02570).
Step 3: From the substrate of step 1: Acetyl-CoA <=> Acetyl-[acyl-carrier protein]. Reaction R01624.
Step 4: Acetyl-[acyl-carrier protein] + Malonyl-[acyl-carrier protein] <=> Acetoacetyl-[acp]. Reaction R04355 (fabF), as in step 1 of module M00083.
* Alternative to steps 3-4: Acetyl-CoA + Malonyl-[acyl-carrier protein] <=> Acetoacetyl-[acp]. Acetyl-CoA + Malonyl-[acyl-carrier protein] <=> Acetoacetyl-[acp] + CoA + CO2 (R10707, EC 2.3.1.180). Catalysed by 3-oxoacyl-[acyl-carrier-protein] synthase III: LMK00_02560.

Pyruvate oxidation, pyruvate => acetyl-CoA (module M00307, complete in this genome):
Step 1: Pyruvate + Thiamin diphosphate => 2-(alpha-Hydroxyethyl)thiamine diphosphate. Pyruvate + Thiamin diphosphate <=> 2-(alpha-Hydroxyethyl)thiamine diphosphate + CO2 (R00014, EC 1.2.4.1, 2.2.1.6). Catalysed by pyruvate dehydrogenase E1 component subunit alpha: LMK00_00150; pyruvate dehydrogenase E1 component subunit beta: LMK00_00145; acetolactate synthase I/II/III large subunit: alsS (LMK00_05660).
Step 2: 2-(alpha-Hydroxyethyl)thiamine diphosphate + Enzyme N6-(lipoyl)lysine <=> [Dihydrolipoyllysine-residue acetyltransferase] S-acetyldihydrolipoyllysine + Thiamin diphosphate (R03270, EC 1.2.4.1). Catalysed by pyruvate dehydrogenase E1 component subunit alpha: LMK00_00150; pyruvate dehydrogenase E1 component subunit beta: LMK00_00145.
Step 3: [Dihydrolipoyllysine-residue acetyltransferase] S-acetyldihydrolipoyllysine => Acetyl-CoA + Enzyme N6-(dihydrolipoyl)lysine. Acetyl-CoA + Enzyme N6-(dihydrolipoyl)lysine <=> CoA + [Dihydrolipoyllysine-residue acetyltransferase] S-acetyldihydrolipoyllysine (R02569, EC 2.3.1.12). Catalysed by pyruvate dehydrogenase E2 component (dihydrolipoyllysine-residue acetyltransferase): LMK00_00140.
* Alternative to steps 1-3: Pyruvate <=> Acetyl-CoA. Pyruvate + CoA + NAD+ <=> Acetyl-CoA + CO2 + NADH + H+ (R00209, EC 1.2.1.104). Catalysed by pyruvate dehydrogenase E1 component subunit alpha: LMK00_00150; pyruvate dehydrogenase E1 component subunit beta: LMK00_00145; dihydrolipoyl dehydrogenase: lpdA (LMK00_00135); pyruvate dehydrogenase E2 component (dihydrolipoyllysine-residue acetyltransferase): LMK00_00140. Alternatively: 2 Reduced ferredoxin + Acetyl-CoA + CO2 + 2 H+ <=> 2 Oxidized ferredoxin + Pyruvate + CoA (R01196, EC 1.2.7.1). Catalysed by pyruvate-ferredoxin/flavodoxin oxidoreductase: nifJ (LMK00_01505). Alternatively: Pyruvate + CoA + Oxidized flavodoxin <=> Acetyl-CoA + CO2 + Reduced flavodoxin (R10866, EC 1.2.8.1). Catalysed by pyruvate-ferredoxin/flavodoxin oxidoreductase: nifJ.
Step 4: Enzyme N6-(dihydrolipoyl)lysine <=> Enzyme N6-(lipoyl)lysine. Enzyme N6-(dihydrolipoyl)lysine + NAD+ <=> Enzyme N6-(lipoyl)lysine + NADH + H+ (R07618, EC 1.8.1.4). Catalysed by dihydrolipoyl dehydrogenase: lpdA.

dTDP-L-Rha biosynthesis, Glc-1P => dTDP-L-Rha (module M00793, complete in this genome):
Step 1: D-Glucose 1-phosphate <=> dTDP-glucose. dTTP + D-Glucose 1-phosphate <=> Diphosphate + dTDP-glucose (R02328, EC 2.7.7.24). Catalysed by glucose-1-phosphate thymidylyltransferase: rfbA (LMK00_00515).
Step 2: dTDP-glucose <=> dTDP-4-oxo-6-deoxy-D-glucose. dTDP-glucose <=> dTDP-4-oxo-6-deoxy-D-glucose + H2O (R06513, EC 4.2.1.46). Catalysed by dTDP-glucose 4,6-dehydratase: rfbB (LMK00_00530).
Step 3: dTDP-4-oxo-6-deoxy-D-glucose <=> dTDP-4-dehydro-beta-L-rhamnose (R06514, EC 5.1.3.13). Catalysed by dTDP-4-dehydrorhamnose 3,5-epimerase: LMK00_00520.
Step 4: dTDP-4-dehydro-beta-L-rhamnose <=> dTDP-L-rhamnose. dTDP-L-rhamnose + NADP+ <=> dTDP-4-dehydro-beta-L-rhamnose + NADPH + H+ (R02777, EC 1.1.1.133). Catalysed by dTDP-4-dehydrorhamnose reductase: rfbD (LMK00_00535), rfbD (LMK00_00810).

Glycogen biosynthesis, glucose-1P => glycogen/starch (module M00854, complete in this genome):
Step 1: D-Glucose 1-phosphate <=> UDP-glucose. UTP + D-Glucose 1-phosphate <=> Diphosphate + UDP-glucose (R00289, EC 2.7.7.9). Catalysed by UTP--glucose-1-phosphate uridylyltransferase: galU (LMK00_03215).
Step 2: UDP-glucose <=> Amylose. Reaction R00292.
Step 3: From the substrate of step 1: D-Glucose 1-phosphate <=> ADP-glucose. ATP + D-Glucose 1-phosphate <=> Diphosphate + ADP-glucose (R00948, EC 2.7.7.27). Catalysed by glucose-1-phosphate adenylyltransferase: glgD (LMK00_08425), LMK00_08430.
Step 4: ADP-glucose <=> Amylose. ADP-glucose + Amylose <=> ADP + Amylose (R02421, EC 2.4.1.21). Catalysed by starch synthase: glgA (LMK00_08420).
Step 5: Amylose <=> Starch (R02110, EC 2.4.1.18). Catalysed by 1,4-alpha-glucan branching enzyme: LMK00_10745.

Thiamine salvage pathway, HMP/HET => TMP (module M00899, complete in this genome):
Step 1: 5-(2-Hydroxyethyl)-4-methylthiazole <=> 4-Methyl-5-(2-phosphooxyethyl)thiazole. ATP + 5-(2-Hydroxyethyl)-4-methylthiazole <=> ADP + 4-Methyl-5-(2-phosphooxyethyl)thiazole (R04448, EC 2.7.1.50). Catalysed by hydroxyethylthiazole kinase: thiM (LMK00_06035).
Step 2: New starting compound: 4-Amino-5-hydroxymethyl-2-methylpyrimidine <=> 4-Amino-2-methyl-5-(phosphooxymethyl)pyrimidine. ATP + 4-Amino-5-hydroxymethyl-2-methylpyrimidine <=> ADP + 4-Amino-2-methyl-5-(phosphooxymethyl)pyrimidine (R03471, EC 2.7.1.49). Catalysed by hydroxymethylpyrimidine/phosphomethylpyrimidine kinase: thiD (LMK00_06030).
Step 3: 4-Amino-2-methyl-5-(phosphooxymethyl)pyrimidine <=> 4-Amino-5-hydroxymethyl-2-methylpyrimidine diphosphate. ATP + 4-Amino-2-methyl-5-(phosphooxymethyl)pyrimidine <=> ADP + 4-Amino-5-hydroxymethyl-2-methylpyrimidine diphosphate (R04509, EC 2.7.4.7). Catalysed by hydroxymethylpyrimidine/phosphomethylpyrimidine kinase: thiD.
Step 4: 4-Amino-5-hydroxymethyl-2-methylpyrimidine diphosphate + 4-Methyl-5-(2-phosphooxyethyl)thiazole <=> Thiamin monophosphate. 4-Amino-5-hydroxymethyl-2-methylpyrimidine diphosphate + 4-Methyl-5-(2-phosphooxyethyl)thiazole <=> Diphosphate + Thiamin monophosphate (R03223, EC 2.5.1.3). Catalysed by thiamine-phosphate pyrophosphorylase: thiE (LMK00_06025).

C10-C20 isoprenoid biosynthesis, bacteria (module M00364, complete in this genome):
Step 1: Dimethylallyl diphosphate + Isopentenyl diphosphate <=> Geranyl diphosphate. Dimethylallyl diphosphate + Isopentenyl diphosphate <=> Diphosphate + Geranyl diphosphate (R01658, EC 2.5.1.1). Catalysed by geranylgeranyl diphosphate synthase, type II: LMK00_02845.
Step 2: Geranyl diphosphate + Isopentenyl diphosphate <=> trans,trans-Farnesyl diphosphate. Geranyl diphosphate + Isopentenyl diphosphate <=> Diphosphate + trans,trans-Farnesyl diphosphate (R02003, EC 2.5.1.10). Catalysed by geranylgeranyl diphosphate synthase, type II: LMK00_02845.
Step 3: trans,trans-Farnesyl diphosphate + Isopentenyl diphosphate <=> Geranylgeranyl diphosphate. trans,trans-Farnesyl diphosphate + Isopentenyl diphosphate <=> Diphosphate + Geranylgeranyl diphosphate (R02061, EC 2.5.1.29). Catalysed by geranylgeranyl diphosphate synthase, type II: LMK00_02845.

Proline biosynthesis, glutamate => proline (module M00015, complete in this genome):
Step 1: L-Glutamate <=> L-Glutamyl 5-phosphate. ATP + L-Glutamate <=> ADP + L-Glutamyl 5-phosphate (R00239, EC 2.7.2.11). Catalysed by glutamate 5-kinase: proB (LMK00_05990).
Step 2: L-Glutamyl 5-phosphate <=> L-Glutamate 5-semialdehyde. L-Glutamate 5-semialdehyde + Orthophosphate + NADP+ <=> L-Glutamyl 5-phosphate + NADPH + H+ (R03313, EC 1.2.1.41). Catalysed by glutamate-5-semialdehyde dehydrogenase: LMK00_05985.
Step 3: L-Glutamate 5-semialdehyde <=> (S)-1-Pyrroline-5-carboxylate. L-Glutamate 5-semialdehyde <=> (S)-1-Pyrroline-5-carboxylate + H2O (R03314). Non-enzymatic.
Step 4: (S)-1-Pyrroline-5-carboxylate <=> L-Proline. L-Proline + NADP+ <=> (S)-1-Pyrroline-5-carboxylate + NADPH + H+ (R01251, EC 1.5.1.2). Catalysed by pyrroline-5-carboxylate reductase: proC (LMK00_09560).

Cysteine biosynthesis, serine => cysteine (module M00021, complete in this genome):
Step 1: L-Serine <=> O-Acetyl-L-serine. L-Serine + Acetyl-CoA <=> O-Acetyl-L-serine + CoA (R00586, EC 2.3.1.30). Catalysed by serine O-acetyltransferase: cysE (LMK00_09405).
Step 2: O-Acetyl-L-serine + Hydrogen sulfide <=> L-Cysteine. O-Acetyl-L-serine + Hydrogen sulfide <=> L-Cysteine + Acetate (R00897, EC 2.5.1.47). Catalysed by cysteine synthase: cysK (LMK00_01615).

Phosphate acetyltransferase-acetate kinase pathway, acetyl-CoA => acetate (module M00579, complete in this genome):
Step 1: Acetyl-CoA <=> Acetyl phosphate. Acetyl-CoA + Orthophosphate <=> CoA + Acetyl phosphate (R00230, EC 2.3.1.8). Catalysed by phosphate acetyltransferase: pta (LMK00_07740).
Step 2: Acetyl phosphate <=> Acetate. ATP + Acetate <=> ADP + Acetyl phosphate (R00315, EC 2.7.2.1). Catalysed by acetate kinase: LMK00_10070, LMK00_10075.

Pentose phosphate pathway (Pentose phosphate cycle) (module M00004, partly present):
Step 1: beta-D-Glucose 6-phosphate <=> D-Glucono-1,5-lactone 6-phosphate. Reaction R02736 (zwf), as in step 1 of module M00006. Alternatively: Reaction R10907 (zwf), as in step 1 of module M00006.
Step 2: D-Glucono-1,5-lactone 6-phosphate <=> 6-Phospho-D-gluconate. Reaction R02035 (LMK00_10850), as in step 2 of module M00006.
Step 3: 6-Phospho-D-gluconate <=> D-Ribulose 5-phosphate. Reaction R01528 (gnd, gndA), as in step 3 of module M00006. Alternatively: Reaction R10221 (gnd, gndA), as in step 3 of module M00006.
Step 4: D-Ribulose 5-phosphate <=> D-Xylulose 5-phosphate (R01529, EC 5.1.3.1). Catalysed by ribulose-phosphate 3-epimerase: rpe (LMK00_09740).
Step 5: From the product of step 3: D-Ribulose 5-phosphate <=> D-Ribose 5-phosphate. D-Ribose 5-phosphate <=> D-Ribulose 5-phosphate (R01056, EC 5.3.1.6). Catalysed by ribose 5-phosphate isomerase A: rpiA (LMK00_11380).
Step 6: D-Ribose 5-phosphate + D-Xylulose 5-phosphate <=> Sedoheptulose 7-phosphate + D-Glyceraldehyde 3-phosphate. Sedoheptulose 7-phosphate + D-Glyceraldehyde 3-phosphate <=> D-Ribose 5-phosphate + D-Xylulose 5-phosphate (R01641, EC 2.2.1.1). Catalysed by transketolase: tkt (LMK00_07955).
Step 7: Sedoheptulose 7-phosphate + D-Glyceraldehyde 3-phosphate <=> D-Erythrose 4-phosphate + D-Fructose 6-phosphate. Reaction R08575.
Step 8: D-Erythrose 4-phosphate + D-Xylulose 5-phosphate <=> D-Fructose 6-phosphate + D-Glyceraldehyde 3-phosphate. D-Fructose 6-phosphate + D-Glyceraldehyde 3-phosphate <=> D-Erythrose 4-phosphate + D-Xylulose 5-phosphate (R01067, EC 2.2.1.1). Catalysed by transketolase: tkt.
Step 9: D-Fructose 6-phosphate <=> alpha-D-Glucose 6-phosphate. Reaction R13199 (LMK00_10875), as in step 2 of module M00001.
Step 10: alpha-D-Glucose 6-phosphate <=> beta-D-Glucose 6-phosphate (R02739, EC 5.3.1.9). Catalysed by glucose-6-phosphate isomerase: LMK00_10875.

Reductive pentose phosphate cycle (Calvin cycle) (module M00165, partly present):
Step 1: CO2 + D-Ribulose 1,5-bisphosphate <=> 3-Phospho-D-glycerate. Reaction R00024.
Step 2: 3-Phospho-D-glycerate <=> 3-Phospho-D-glyceroyl phosphate. Reaction R01512 (LMK00_10575), as in step 7 of module M00001.
Step 3: 3-Phospho-D-glyceroyl phosphate <=> D-Glyceraldehyde 3-phosphate. Reaction R01061 (gap), as in step 6 of module M00001.
Step 4: D-Glyceraldehyde 3-phosphate <=> Glycerone phosphate. Reaction R01015 (tpiA), as in step 5 of module M00001.
Step 5: D-Glyceraldehyde 3-phosphate + Glycerone phosphate <=> D-Fructose 1,6-bisphosphate. Reaction R01068 (LMK00_09685), as in step 4 of module M00001.
Step 6: D-Fructose 1,6-bisphosphate <=> D-Fructose 6-phosphate. D-Fructose 1,6-bisphosphate + H2O <=> D-Fructose 6-phosphate + Orthophosphate (R00762, EC 3.1.3.11). Catalysed by fructose-1,6-bisphosphatase III: LMK00_08510.
Step 7: D-Fructose 6-phosphate + D-Glyceraldehyde 3-phosphate <=> D-Erythrose 4-phosphate + D-Xylulose 5-phosphate. Reaction R01067 (tkt), as in step 8 of module M00004.
Step 8: D-Erythrose 4-phosphate + Glycerone phosphate <=> Sedoheptulose 1,7-bisphosphate. Sedoheptulose 1,7-bisphosphate <=> Glycerone phosphate + D-Erythrose 4-phosphate (R01829, EC 4.1.2.13). Catalysed by fructose-bisphosphate aldolase, class II: LMK00_09685.
Step 9: From the product of step 7: D-Erythrose 4-phosphate + D-Fructose 6-phosphate <=> Sedoheptulose 7-phosphate + D-Glyceraldehyde 3-phosphate. Reaction R08575.
Step 10: From the product of step 8: Sedoheptulose 1,7-bisphosphate <=> Sedoheptulose 7-phosphate. Reaction R01845.
Step 11: Sedoheptulose 7-phosphate + D-Glyceraldehyde 3-phosphate <=> D-Ribose 5-phosphate + D-Xylulose 5-phosphate. Reaction R01641 (tkt), as in step 6 of module M00004.
Step 12: D-Ribose 5-phosphate <=> D-Ribulose 5-phosphate. Reaction R01056 (rpiA), as in step 5 of module M00004.
Step 13: From the product of step 11: D-Xylulose 5-phosphate <=> D-Ribulose 5-phosphate. Reaction R01529 (rpe), as in step 4 of module M00004.
Step 14: D-Ribulose 5-phosphate <=> D-Ribulose 1,5-bisphosphate. Reaction R01523.

Pimeloyl-ACP biosynthesis, BioC-BioH pathway, malonyl-ACP => pimeloyl-ACP (module M00572, partly present):
Step 1: Malonyl-[acyl-carrier protein] <=> Malonyl-[acp] methyl ester. Reaction R09543.
Step 2: Malonyl-[acp] methyl ester <=> 3-Ketoglutaryl-[acp] methyl ester. Malonyl-[acp] methyl ester + Malonyl-[acyl-carrier protein] <=> 3-Ketoglutaryl-[acp] methyl ester + CO2 + Acyl-carrier protein (R10115, EC 2.3.1.179). Catalysed by 3-oxoacyl-[acyl-carrier-protein] synthase II: fabF.
Step 3: 3-Ketoglutaryl-[acp] methyl ester <=> 3-Hydroxyglutaryl-[acp] methyl ester. 3-Ketoglutaryl-[acp] methyl ester + NADPH + H+ <=> 3-Hydroxyglutaryl-[acp] methyl ester + NADP+ (R10116, EC 1.1.1.100). Catalysed by 3-oxoacyl-[acyl-carrier protein] reductase: fabG, LMK00_02645, LMK00_05430, LMK00_07365.
Step 4: 3-Hydroxyglutaryl-[acp] methyl ester <=> Enoylglutaryl-[acp] methyl ester. 3-Hydroxyglutaryl-[acp] methyl ester <=> Enoylglutaryl-[acp] methyl ester + H2O (R10117, EC 4.2.1.59). Catalysed by 3-hydroxyacyl-[acyl-carrier-protein] dehydratase: fabZ.
Step 5: Enoylglutaryl-[acp] methyl ester <=> Glutaryl-[acp] methyl ester. Enoylglutaryl-[acp] methyl ester + NADPH + H+ <=> Glutaryl-[acp] methyl ester + NADP+ (R10118, EC 1.3.1.10). Catalysed by enoyl-[acyl-carrier protein] reductase I: fabI.
Step 6: Glutaryl-[acp] methyl ester <=> 3-Ketopimeloyl-[acp] methyl ester. Glutaryl-[acp] methyl ester + Malonyl-[acyl-carrier protein] <=> 3-Ketopimeloyl-[acp] methyl ester + CO2 + Acyl-carrier protein (R10119, EC 2.3.1.179). Catalysed by 3-oxoacyl-[acyl-carrier-protein] synthase II: fabF.
Step 7: 3-Ketopimeloyl-[acp] methyl ester <=> 3-Hydroxypimeloyl-[acp] methyl ester. 3-Ketopimeloyl-[acp] methyl ester + NADPH + H+ <=> 3-Hydroxypimeloyl-[acp] methyl ester + NADP+ (R10120, EC 1.1.1.100). Catalysed by 3-oxoacyl-[acyl-carrier protein] reductase: fabG, LMK00_02645, LMK00_05430, LMK00_07365.
Step 8: 3-Hydroxypimeloyl-[acp] methyl ester <=> Enoylpimeloyl-[acp] methyl ester. 3-Hydroxypimeloyl-[acp] methyl ester <=> Enoylpimeloyl-[acp] methyl ester + H2O (R10121, EC 4.2.1.59). Catalysed by 3-hydroxyacyl-[acyl-carrier-protein] dehydratase: fabZ.
Step 9: Enoylpimeloyl-[acp] methyl ester <=> Pimeloyl-[acyl-carrier protein] methyl ester. Enoylpimeloyl-[acp] methyl ester + NADPH + H+ <=> Pimeloyl-[acyl-carrier protein] methyl ester + NADP+ (R10122, EC 1.3.1.10). Catalysed by enoyl-[acyl-carrier protein] reductase I: fabI.
Step 10: Pimeloyl-[acyl-carrier protein] methyl ester <=> Pimeloyl-[acyl-carrier protein]. Reaction R09725.

De novo pyrimidine biosynthesis, glutamine (+ PRPP) => UMP (module M00051, partly present):
Step 1: L-Glutamine <=> Carbamoyl phosphate. 2 ATP + L-Glutamine + HCO3- + H2O <=> 2 ADP + Orthophosphate + L-Glutamate + Carbamoyl phosphate (R00575, EC 6.3.5.5). Catalysed by carbamoyl-phosphate synthase large subunit: carB (LMK00_03155); carbamoyl-phosphate synthase small subunit: LMK00_07495.
Step 2: Carbamoyl phosphate <=> N-Carbamoyl-L-aspartate. Carbamoyl phosphate + L-Aspartate <=> Orthophosphate + N-Carbamoyl-L-aspartate (R01397, EC 2.1.3.2). Catalysed by aspartate carbamoyltransferase catalytic subunit: LMK00_07500.
Step 3: N-Carbamoyl-L-aspartate <=> (S)-Dihydroorotate. (S)-Dihydroorotate + H2O <=> N-Carbamoyl-L-aspartate (R01993, EC 3.5.2.3). Catalysed by dihydroorotase: LMK00_06405.
Step 4: (S)-Dihydroorotate <=> Orotate. (S)-Dihydroorotate + Fumarate <=> Orotate + Succinate (R01867, EC 1.3.98.1). Catalysed by dihydroorotate dehydrogenase (fumarate): LMK00_08890. Alternatively: (S)-Dihydroorotate + NAD+ <=> Orotate + H+ + NADH (R01869, EC 1.3.1.14). Catalysed by dihydroorotate dehydrogenase (NAD+) catalytic subunit: LMK00_03185.
Step 5: Orotate + 5-Phospho-alpha-D-ribose 1-diphosphate <=> Orotidine 5'-phosphate. Orotidine 5'-phosphate + Diphosphate <=> Orotate + 5-Phospho-alpha-D-ribose 1-diphosphate (R01870, EC 2.4.2.10). Catalysed by orotate phosphoribosyltransferase: pyrE (LMK00_06410).
Step 6: Orotidine 5'-phosphate <=> UMP. Orotidine 5'-phosphate <=> UMP + CO2 (R00965, EC 4.1.1.23). Catalysed by orotidine-5'-phosphate decarboxylase: pyrF (LMK00_03190).

Shikimate pathway, phosphoenolpyruvate + erythrose-4P => chorismate (module M00022, partly present):
Step 1: Phosphoenolpyruvate + D-Erythrose 4-phosphate <=> 2-Dehydro-3-deoxy-D-arabino-heptonate 7-phosphate. Phosphoenolpyruvate + D-Erythrose 4-phosphate + H2O <=> 2-Dehydro-3-deoxy-D-arabino-heptonate 7-phosphate + Orthophosphate (R01826, EC 2.5.1.54). Catalysed by 3-deoxy-7-phosphoheptulonate synthase: LMK00_00300.
Step 2: 2-Dehydro-3-deoxy-D-arabino-heptonate 7-phosphate <=> 3-Dehydroquinate. 2-Dehydro-3-deoxy-D-arabino-heptonate 7-phosphate <=> 3-Dehydroquinate + Orthophosphate (R03083, EC 4.2.3.4). Catalysed by 3-dehydroquinate synthase: aroB (LMK00_02215).
Step 3: 3-Dehydroquinate <=> 3-Dehydroshikimate. 3-Dehydroquinate <=> 3-Dehydroshikimate + H2O (R03084, EC 4.2.1.10). Catalysed by 3-dehydroquinate dehydratase I: aroD (LMK00_02725).
Step 4: 3-Dehydroshikimate <=> Shikimate. Reaction R02413.
Step 5: Shikimate <=> Shikimate 3-phosphate. ATP + Shikimate <=> ADP + Shikimate 3-phosphate (R02412, EC 2.7.1.71). Catalysed by shikimate kinase: LMK00_02280.
Step 6: Shikimate 3-phosphate <=> 5-O-(1-Carboxyvinyl)-3-phosphoshikimate. Phosphoenolpyruvate + Shikimate 3-phosphate <=> Orthophosphate + 5-O-(1-Carboxyvinyl)-3-phosphoshikimate (R03460, EC 2.5.1.19). Catalysed by 3-phosphoshikimate 1-carboxyvinyltransferase: aroA (LMK00_02275).
Step 7: 5-O-(1-Carboxyvinyl)-3-phosphoshikimate <=> Chorismate. 5-O-(1-Carboxyvinyl)-3-phosphoshikimate <=> Chorismate + Orthophosphate (R01714, EC 4.2.3.5). Catalysed by chorismate synthase: aroC (LMK00_02235).

C5 isoprenoid biosynthesis, mevalonate pathway (module M00095, partly present):
Step 1: Acetyl-CoA <=> Acetoacetyl-CoA. 2 Acetyl-CoA <=> CoA + Acetoacetyl-CoA (R00238, EC 2.3.1.9). Catalysed by acetyl-CoA C-acetyltransferase: LMK00_07355.
Step 2: Acetoacetyl-CoA + Acetyl-CoA <=> (S)-3-Hydroxy-3-methylglutaryl-CoA. (S)-3-Hydroxy-3-methylglutaryl-CoA + CoA <=> Acetyl-CoA + H2O + Acetoacetyl-CoA (R01978, EC 2.3.3.10). Catalysed by hydroxymethylglutaryl-CoA synthase: LMK00_07360.
Step 3: (S)-3-Hydroxy-3-methylglutaryl-CoA <=> (R)-Mevalonate. Reaction R02082.
Step 4: (R)-Mevalonate <=> (R)-5-Phosphomevalonate. ATP + (R)-Mevalonate <=> ADP + (R)-5-Phosphomevalonate (R02245, EC 2.7.1.36). Catalysed by mevalonate kinase: mvk (LMK00_01390).
Step 5: (R)-5-Phosphomevalonate <=> (R)-5-Diphosphomevalonate. ATP + (R)-5-Phosphomevalonate <=> ADP + (R)-5-Diphosphomevalonate (R03245, EC 2.7.4.2). Catalysed by phosphomevalonate kinase: LMK00_01405.
Step 6: (R)-5-Diphosphomevalonate <=> Isopentenyl diphosphate. ATP + (R)-5-Diphosphomevalonate <=> ADP + Orthophosphate + Isopentenyl diphosphate + CO2 (R01121, EC 4.1.1.33). Catalysed by diphosphomevalonate decarboxylase: mvaD (LMK00_01400).
Step 7: Isopentenyl diphosphate <=> Dimethylallyl diphosphate (R01123, EC 5.3.3.2). Catalysed by isopentenyl-diphosphate Delta-isomerase: fni (LMK00_01410).

Cysteine biosynthesis, methionine => cysteine (module M00609, partly present):
Step 1: L-Methionine <=> S-Adenosyl-L-methionine. Orthophosphate + Diphosphate + S-Adenosyl-L-methionine <=> ATP + L-Methionine + H2O (R00177, EC 2.5.1.6). Catalysed by S-adenosylmethionine synthetase: metK (LMK00_09625).
Step 2: S-Adenosyl-L-methionine <=> S-Adenosyl-L-homocysteine. Reaction R10404.
Step 3: S-Adenosyl-L-homocysteine <=> S-Ribosyl-L-homocysteine. S-Adenosyl-L-homocysteine + H2O <=> S-Ribosyl-L-homocysteine + Adenine (R00194, EC 3.2.2.9). Catalysed by adenosylhomocysteine nucleosidase: LMK00_09540.
Step 4: S-Ribosyl-L-homocysteine <=> L-Homocysteine. S-Ribosyl-L-homocysteine <=> (S)-4,5-Dihydroxypentane-2,3-dione + L-Homocysteine (R01291, EC 4.4.1.21). Catalysed by S-ribosylhomocysteine lyase: LMK00_10525.
Step 5: L-Homocysteine <=> L-Cystathionine. Reaction R10305.
Step 6: L-Cystathionine <=> L-Cysteine. Reaction R01001.

Ornithine-ammonia cycle (module M00978, partly present):
Step 1: Ammonia <=> L-Glutamine. ATP + L-Glutamate + Ammonia <=> ADP + Orthophosphate + L-Glutamine (R00253, EC 6.3.1.2). Catalysed by glutamine synthetase: glnA (LMK00_11245).
Step 2: L-Glutamine <=> Carbamoyl phosphate. Reaction R00575 (carB, LMK00_07495), as in step 1 of module M00051.
Step 3: Carbamoyl phosphate <=> L-Citrulline. Carbamoyl phosphate + L-Ornithine <=> Orthophosphate + L-Citrulline (R01398, EC 2.1.3.3). Catalysed by ornithine carbamoyltransferase: argF (LMK00_00440).
Step 4: L-Citrulline <=> N-(L-Arginino)succinate. Reaction R01954.
Step 5: N-(L-Arginino)succinate <=> L-Arginine. Reaction R01086.
Step 6: L-Arginine <=> CO2 + Ammonia. Reaction R13308.

Glutathione biosynthesis, glutamate => glutathione (module M00118, partly present):
Step 1: L-Glutamate <=> gamma-L-Glutamyl-L-cysteine. ATP + L-Glutamate + L-Cysteine <=> ADP + Orthophosphate + gamma-L-Glutamyl-L-cysteine (R00894, EC 6.3.2.2). Catalysed by glutamate---cysteine ligase: gshAB (LMK00_06215).
Step 2: gamma-L-Glutamyl-L-cysteine <=> Glutathione. ATP + gamma-L-Glutamyl-L-cysteine + Glycine <=> ADP + Orthophosphate + Glutathione (R00497, EC 6.3.2.3). Catalysed by glutamate---cysteine ligase / glutathione synthase: gshAB.

Glycogen degradation, glycogen => glucose-6P (module M00855, partly present):
Step 1: Starch <=> D-Glucose 1-phosphate. Starch + Orthophosphate <=> Amylose + D-Glucose 1-phosphate (R02111, EC 2.4.1.1). Catalysed by glycogen phosphorylase: LMK00_08415.
Step 2: D-Glucose 1-phosphate <=> D-Glucose 6-phosphate (R08639, EC 5.4.2.2). Catalysed by phosphoglucomutase: LMK00_09210.

Further reactions:
* 3-Oxohexanoyl-CoA <=> Butanoyl-CoA + Acetyl-CoA. Acetyl-CoA + Butanoyl-CoA <=> CoA + 3-Oxohexanoyl-CoA (R01177, EC 2.3.1.9). Catalysed by acetyl-CoA C-acetyltransferase: LMK00_07355.
* Catechol <=> 2-Hydroxymuconate semialdehyde. Catechol + Oxygen <=> 2-Hydroxymuconate semialdehyde (R00816, EC 1.13.11.2). Catalysed by catechol 2,3-dioxygenase: LMK00_08600.
* 2-Hydroxymuconate <=> gamma-Oxalocrotonate (R03966, EC 5.3.2.6). Catalysed by 4-oxalocrotonate tautomerase: LMK00_09185.
* Acetaldehyde <=> Acetyl-CoA. Acetaldehyde + CoA + NAD+ <=> Acetyl-CoA + NADH + H+ (R00228, EC 1.2.1.10). Catalysed by acetaldehyde dehydrogenase / alcohol dehydrogenase: adhE (LMK00_10855).
* 4-Methylcatechol <=> 2-Hydroxy-5-methyl-cis,cis-muconic semialdehyde. 4-Methylcatechol + Oxygen <=> 2-Hydroxy-5-methyl-cis,cis-muconic semialdehyde (R05295, EC 1.13.11.2). Catalysed by catechol 2,3-dioxygenase: LMK00_08600.
* 2-Hydroxy-5-methyl-cis,cis-muconate <=> 2-Oxo-5-methyl-cis-muconate (R05389, EC 5.3.2.6). Catalysed by 4-oxalocrotonate tautomerase: LMK00_09185.
* Pyruvate <=> Phosphoenolpyruvate. ATP + Pyruvate + Orthophosphate <=> AMP + Phosphoenolpyruvate + Diphosphate (R00206, EC 2.7.9.1). Catalysed by pyruvate, orthophosphate dikinase: ppdK (LMK00_06510).
* Pyruvate <=> Oxaloacetate. ATP + Pyruvate + HCO3- <=> ADP + Orthophosphate + Oxaloacetate (R00344, EC 6.4.1.1). Catalysed by pyruvate carboxylase: LMK00_01775.
* 5'-Methylthioadenosine <=> 5-Methylthio-D-ribose. 5'-Methylthioadenosine + H2O <=> Adenine + 5-Methylthio-D-ribose (R01401, EC 3.2.2.9). Catalysed by adenosylhomocysteine nucleosidase: LMK00_09540.
* Pyruvate <=> (S)-2-Acetolactate. (S)-2-Acetolactate + CO2 <=> 2 Pyruvate (R00226, EC 2.2.1.6). Catalysed by acetolactate synthase I/II/III large subunit: alsS.
* 3-Methyl-2-oxobutanoic acid <=> L-Valine. L-Valine + 2-Oxoglutarate <=> 3-Methyl-2-oxobutanoic acid + L-Glutamate (R01214, EC 2.6.1.42). Catalysed by branched-chain amino acid aminotransferase: LMK00_05240.
* 2-Oxobutanoate <=> (S)-2-Aceto-2-hydroxybutanoate. Pyruvate + 2-Oxobutanoate <=> (S)-2-Aceto-2-hydroxybutanoate + CO2 (R08648, EC 2.2.1.6). Catalysed by acetolactate synthase I/II/III large subunit: alsS.
* (S)-3-Methyl-2-oxopentanoic acid <=> L-Isoleucine. L-Isoleucine + 2-Oxoglutarate <=> (S)-3-Methyl-2-oxopentanoic acid + L-Glutamate (R02199, EC 2.6.1.42). Catalysed by branched-chain amino acid aminotransferase: LMK00_05240.
* D-Glycerate <=> 2-Phospho-D-glycerate. D-Glycerate + ATP <=> 2-Phospho-D-glycerate + ADP (R08572, EC 2.7.1.165). Catalysed by glycerate 2-kinase: LMK00_02835.
* L-Glutamate <=> L-Glutamyl-tRNA(Glu). tRNA(Glu) + L-Glutamate + ATP <=> L-Glutamyl-tRNA(Glu) + Diphosphate + AMP (R05578, EC 6.1.1.24). Catalysed by nondiscriminating glutamyl-tRNA synthetase: gltX (LMK00_00950).
* Protoporphyrin <=> Heme. Protoporphyrin + Fe2+ <=> Heme + 2 H+ (R00310, EC 4.98.1.1). Catalysed by protoporphyrin/coproporphyrin ferrochelatase: hemH (LMK00_09695).
* Glycine <=> Ammonia. Glycine + Tetrahydrofolate + NAD+ <=> 5,10-Methylenetetrahydrofolate + Ammonia + CO2 + NADH + H+ (R01221, EC 1.4.1.27). Catalysed by dihydrolipoyl dehydrogenase: lpdA.
* Uridine <=> alpha-D-Ribose 1-phosphate. Uridine + Orthophosphate <=> Uracil + alpha-D-Ribose 1-phosphate (R01876, EC 2.4.2.2). Catalysed by pyrimidine-nucleoside phosphorylase: LMK00_07050.
* Guanosine <=> alpha-D-Ribose 1-phosphate. Guanosine + Orthophosphate <=> Guanine + alpha-D-Ribose 1-phosphate (R02147, EC 2.4.2.1). Catalysed by purine-nucleoside phosphorylase: LMK00_03605; purine-nucleoside phosphorylase: deoD (LMK00_03610).
* 5-Amino-6-(5'-phospho-D-ribitylamino)uracil <=> 5-Amino-6-(1-D-ribitylamino)uracil. 5-Amino-6-(5'-phospho-D-ribitylamino)uracil + H2O <=> 5-Amino-6-(1-D-ribitylamino)uracil + Orthophosphate (R07280, EC 3.1.3.104). Catalysed by 5-amino-6-(5-phospho-D-ribitylamino)uracil phosphatase: LMK00_02325.
* Riboflavin <=> FMN. ATP + Riboflavin <=> ADP + FMN (R00549, EC 2.7.1.26). Catalysed by riboflavin kinase / FMN adenylyltransferase: LMK00_03490.
* FMN <=> FAD. ATP + FMN <=> Diphosphate + FAD (R00161, EC 2.7.7.2). Catalysed by riboflavin kinase / FMN adenylyltransferase: LMK00_03490.
* Adenylyl-[sulfur-carrier protein] <=> Thiocarboxy-[sulfur-carrier protein]. [Enzyme]-S-sulfanylcysteine + Adenylyl-[sulfur-carrier protein] + Reduced acceptor <=> AMP + Thiocarboxy-[sulfur-carrier protein] + [Enzyme]-cysteine + Acceptor (R07461, EC 2.8.1.4). Catalysed by tRNA uracil 4-sulfurtransferase: thiI (LMK00_01255).
* 4-Amino-5-hydroxymethyl-2-methylpyrimidine diphosphate + 2-(2-Carboxy-4-methylthiazol-5-yl)ethyl phosphate <=> Thiamin monophosphate. 4-Amino-5-hydroxymethyl-2-methylpyrimidine diphosphate + 2-(2-Carboxy-4-methylthiazol-5-yl)ethyl phosphate <=> Thiamin monophosphate + Diphosphate + CO2 (R10712, EC 2.5.1.3). Catalysed by thiamine-phosphate pyrophosphorylase: thiE.
* 2-Methoxy-6-all-trans-polyprenyl-1,4-benzoquinol <=> 5-Methoxy-2-methyl-3-(all-trans-polyprenyl)benzene-1,4-diol. S-Adenosyl-L-methionine + 2-Methoxy-6-all-trans-polyprenyl-1,4-benzoquinol <=> S-Adenosyl-L-homocysteine + 5-Methoxy-2-methyl-3-(all-trans-polyprenyl)benzene-1,4-diol (R09737, EC 2.1.1.201). Catalysed by demethylmenaquinone methyltransferase / 2-methoxy-6-polyprenyl-1,4-benzoquinol methylase: LMK00_08605.
